Genome-scale model of Yarrowia lipolytica W29 (yhong075-sketch/iyali26_gem): Transport, vacuole
Organism: Yarrowia lipolytica
29 reactions and 17 genes.

1. glutathione transport, EC 7.4.2.10
   glutathione [cytoplasm] → glutathione [vacuole]
   Genes: COBRAProtein774 or YALI1_D31719g or YALI1_A20558g or YALI1_A17289g or YALI1_C25190g or COBRAProtein773 or YALI1_F39426g or COBRAProtein601 or YALI1_F15961g Closed in the default model.

2. glycogen vacuolar 'transport' via autophagy
   glycogen [cytoplasm] → glycogen [vacuole] Closed in the default model.

3. glucose transport, vacuolar
   D-glucose [cytoplasm] → D-glucose [vacuole] Closed in the default model.

4. phosphate transport
   phosphate [cytoplasm] → phosphate [vacuole] Closed in the default model.

5. trehalose vacuolar transport
   trehalose [cytoplasm] → trehalose [vacuole] Closed in the default model.

6. water diffusion
   H2O [cytoplasm] → H2O [vacuole] Closed in the default model.

7. Ala-Gly transport via proton antiport
   Ala-Gly [cytoplasm] ⇌ Ala-Gly [vacuole]

8. L-alanine transport (vacuole)
   L-alanine [cytoplasm] ⇌ L-alanine [vacuole]

9. L-asparagine transport
   L-asparagine [cytoplasm] + H+_p+1 [vacuole] → H+_p+1 [cytoplasm] + L-asparagine [vacuole]
   Genes: YALI1_F37658g Closed in the default model.

10. L-aspartate transport
   H+_p+1 [vacuole] + L-asparagine [vacuole] → H+_p+1 [cytoplasm] + L-asparagine [cytoplasm]
   Genes: COBRAProtein791 Closed in the default model.

11. H+ diffusion
   H+_p+1 [cytoplasm] → H+_p+1 [vacuole] Closed in the default model.

12. L-aspartate transport
   H+_p+1 [vacuole] + L-aspartate [vacuole] → H+_p+1 [cytoplasm] + L-aspartate [cytoplasm]
   Genes: YALI1_D14670g Closed in the default model.

13. Gly-Asp transport via proton antiport
   H+_p+1 [cytoplasm] + Gly-Asp [cytoplasm] ⇌ H+_p+1 [vacuole] + Gly-Asp [vacuole]

14. L-glutamate transport
   H+_p+1 [vacuole] + L-glutamate [vacuole] → H+_p+1 [cytoplasm] + L-glutamate [cytoplasm]
   Genes: YALI1_D14670g Closed in the default model.

15. Gly-glu transport via proton antiport
   H+_p+1 [cytoplasm] + Gly_Glu [cytoplasm] ⇌ H+_p+1 [vacuole] + Gly_Glu [vacuole]

16. L-glutamine transport
   L-glutamine [cytoplasm] + H+_p+1 [vacuole] → H+_p+1 [cytoplasm] + L-glutamine [vacuole]
   Genes: YALI1_F37658g Closed in the default model.

17. L-glutamine transport
   H+_p+1 [vacuole] + L-glutamine [vacuole] → H+_p+1 [cytoplasm] + L-glutamine [cytoplasm]
   Genes: COBRAProtein791 Closed in the default model.

18. Glycine transport (vacuole)
   H+_p+1 [cytoplasm] + L-glycine [cytoplasm] ⇌ H+_p+1 [vacuole] + L-glycine [vacuole]

19. L-isoleucine transport
   L-isoleucine [cytoplasm] + H+_p+1 [vacuole] → H+_p+1 [cytoplasm] + L-isoleucine [vacuole]
   Genes: YALI1_F37658g

20. L-isoleucine transport
   H+_p+1 [vacuole] + L-isoleucine [vacuole] → H+_p+1 [cytoplasm] + L-isoleucine [cytoplasm]
   Genes: COBRAProtein795 or COBRAProtein791 Closed in the default model.

21. proline transport (vacuole)
   H+_p+1 [cytoplasm] + L-proline [cytoplasm] ⇌ H+_p+1 [vacuole] + L-proline [vacuole]

22. L-leucine transport, vacuoluar
   L-leucine [cytoplasm] + H+_p+1 [vacuole] → H+_p+1 [cytoplasm] + L-leucine [vacuole]
   Genes: YALI1_F37658g Closed in the default model.

23. L-leucine transport, vacuoluar
   H+_p+1 [vacuole] + L-leucine [vacuole] → H+_p+1 [cytoplasm] + L-leucine [cytoplasm]
   Genes: COBRAProtein791 or COBRAProtein795 Closed in the default model.

24. L-tyrosine transport
   L-tyrosine [cytoplasm] + H+_p+1 [vacuole] → H+_p+1 [cytoplasm] + L-tyrosine [vacuole]
   Genes: YALI1_E21478g or YALI1_F37658g Closed in the default model.

25. L-tyrosine transport
   H+_p+1 [vacuole] + L-tyrosine [vacuole] → H+_p+1 [cytoplasm] + L-tyrosine [cytoplasm]
   Genes: COBRAProtein791 or COBRAProtein795 Closed in the default model.

26. putrescine transport
   putrescine [cytoplasm] + H+_p+1 [vacuole] → H+_p+1 [cytoplasm] + putrescine [vacuole]
   Genes: YALI1_A15624g or YALI1_F10342g Closed in the default model.

27. spermidine transport
   spermidine [cytoplasm] + H+_p+1 [vacuole] → H+_p+1 [cytoplasm] + spermidine [vacuole]
   Genes: YALI1_A15624g or YALI1_F10342g Closed in the default model.

28. spermine transport
   spermine [cytoplasm] + H+_p+1 [vacuole] → H+_p+1 [cytoplasm] + spermine [vacuole]
   Genes: YALI1_B27564g or YALI1_A15624g or YALI1_F10342g Closed in the default model.

29. cytosol nonspecific dipeptidase
   H2O + Gly_Glu → L-glutamate + L-glycine  (vacuole)

Genes: COBRAProtein774, YALI1_D31719g, YALI1_A20558g, YALI1_A17289g, YALI1_C25190g, COBRAProtein773, YALI1_F39426g, COBRAProtein601, YALI1_F15961g, YALI1_F37658g, COBRAProtein791, YALI1_D14670g, COBRAProtein795, YALI1_E21478g, YALI1_A15624g, YALI1_F10342g, YALI1_B27564g